One subsystem of AGORA2 Salmonella enterica subsp enterica serovar Agona str 48 E 08, a genome-scale metabolic model of Salmonella enterica subsp enterica serovar Agona str 48 E 08, version 2.01: 18 reactions and 9 genes.

1. Hydrolysis of L-alanyl-L-aspartate, EC 3.4.11.23
   L-alanyl-L-aspartate + Water <=> L-alanine + L-aspartate  (cytosol)
   Genes: (WP_001018214.1 or SA48_RS27240) or SA48_RS26155 or SA48_RS20670 or SA48_RS25710 or SA48_RS13690 or (WP_000133541.1 or SA48_RS18975) or (SA48_RS20055 or SA48_RS13690)

2. Hydrolysis of L-alanyl-L-glutamine, EC 3.4.11.23
   L-alanyl-L-glutamine + Water <=> L-alanine + L-glutamine  (cytosol)
   Genes: (SA48_RS27240 or WP_001018214.1) or SA48_RS26155 or SA48_RS20670 or SA48_RS25710 or SA48_RS13690 or (WP_000133541.1 or SA48_RS18975) or (SA48_RS20055 or SA48_RS13690)

3. Hydrolysis of L-alanyl-L-glutamate, EC 3.4.11.23
   L-alanyl-L-glutamate + Water <=> L-alanine + L-glutamate  (cytosol)
   Genes: (SA48_RS27240 or WP_001018214.1) or SA48_RS26155 or SA48_RS20670 or SA48_RS25710 or SA48_RS13690 or (SA48_RS18975 or WP_000133541.1) or (SA48_RS13690 or SA48_RS20055)

4. Hydrolysis of L-alanylglycine, EC 3.4.11.23
   L-alanylglycine + Water <=> L-alanine + Glycine  (cytosol)
   Genes: (WP_001018214.1 or SA48_RS27240) or SA48_RS26155 or SA48_RS20670 or SA48_RS25710 or SA48_RS13690 or (SA48_RS18975 or WP_000133541.1) or (SA48_RS20055 or SA48_RS13690)

5. Hydrolysis of L-alanyl-L-histidine, EC 3.4.11.23
   L-alanyl-L-histidine + Water <=> L-alanine + L-histidine  (cytosol)
   Genes: (SA48_RS27240 or WP_001018214.1) or SA48_RS26155 or SA48_RS20670 or SA48_RS25710 or SA48_RS13690 or (WP_000133541.1 or SA48_RS18975) or (SA48_RS13690 or SA48_RS20055)

6. Hydrolysis of L-alanyl-L-leucine, EC 3.4.11.23
   L-alanyl-L-leucine + Water <=> L-alanine + L-leucine  (cytosol)
   Genes: (SA48_RS27240 or WP_001018214.1) or SA48_RS26155 or SA48_RS20670 or SA48_RS25710 or SA48_RS13690 or (WP_000133541.1 or SA48_RS18975) or (SA48_RS20055 or SA48_RS13690)

7. Hydrolysis of L-alanyl-L-threonine, EC 3.4.11.23
   L-alanyl-L-threonine + Water <=> L-alanine + L-threonine  (cytosol)
   Genes: (SA48_RS27240 or WP_001018214.1) or SA48_RS26155 or SA48_RS20670 or SA48_RS25710 or SA48_RS13690 or (SA48_RS18975 or WP_000133541.1) or (SA48_RS13690 or SA48_RS20055)

8. Hydrolysis of L-methionyl-L-alanine, EC 3.4.11.23
   Water + L-methionyl-L-alanine <=> L-alanine + L-methionine  (cytosol)
   Genes: (SA48_RS27240 or WP_001018214.1) or SA48_RS26155 or SA48_RS20670 or SA48_RS25710 or SA48_RS13690 or (SA48_RS18975 or WP_000133541.1) or (SA48_RS13690 or SA48_RS20055)

9. Hydrolysis of Glycyl-L-methionine, EC 3.4.11.23
   Glycyl-L-methionine + Water <=> Glycine + L-methionine  (cytosol)
   Genes: (WP_001018214.1 or SA48_RS27240) or SA48_RS26155 or SA48_RS20670 or SA48_RS25710 or SA48_RS13690 or (SA48_RS18975 or WP_000133541.1) or (SA48_RS20055 or SA48_RS13690)

10. Hydrolysis of Glycyl-L-asparagine, EC 3.4.11.23
   Glycyl-L-asparagine + Water <=> L-asparagine + Glycine  (cytosol)
   Genes: (WP_001018214.1 or SA48_RS27240) or SA48_RS26155 or SA48_RS20670 or SA48_RS25710 or SA48_RS13690 or (SA48_RS18975 or WP_000133541.1) or (SA48_RS13690 or SA48_RS20055)

11. Hydrolysis of Glycyl-L-aspartate, EC 3.4.11.23
   Glycyl-L-aspartate + Water <=> L-aspartate + Glycine  (cytosol)
   Genes: (WP_001018214.1 or SA48_RS27240) or SA48_RS26155 or SA48_RS20670 or SA48_RS25710 or SA48_RS13690 or (SA48_RS18975 or WP_000133541.1) or (SA48_RS20055 or SA48_RS13690)

12. Hydrolysis of Glycyl-L-glutamine, EC 3.4.11.23
   Glycyl-L-glutamine + Water <=> L-glutamine + Glycine  (cytosol)
   Genes: (WP_001018214.1 or SA48_RS27240) or SA48_RS26155 or SA48_RS20670 or SA48_RS25710 or SA48_RS13690 or (WP_000133541.1 or SA48_RS18975) or (SA48_RS20055 or SA48_RS13690)

13. Hydrolysis of Glycyl-L-glutamate, EC 3.4.11.23
   Glycyl-L-glutamate + Water <=> L-glutamate + Glycine  (cytosol)
   Genes: (SA48_RS27240 or WP_001018214.1) or SA48_RS26155 or SA48_RS20670 or SA48_RS25710 or SA48_RS13690 or (WP_000133541.1 or SA48_RS18975) or (SA48_RS20055 or SA48_RS13690)

14. Hydrolysis of Glycylleucine, EC 3.4.11.2
   Glycylleucine + Water <=> Glycine + L-leucine  (cytosol)
   Genes: (SA48_RS27240 or WP_001018214.1) or SA48_RS26155 or SA48_RS20670 or SA48_RS25710 or SA48_RS13690 or (WP_000133541.1 or SA48_RS18975) or (SA48_RS20055 or SA48_RS13690)

15. Hydrolysis of Glycylphenylalanine, EC 3.4.11.2
   Glycylphenylalanine + Water <=> Glycine + L-phenylalanine  (cytosol)
   Genes: (WP_001018214.1 or SA48_RS27240) or SA48_RS26155 or SA48_RS20670 or SA48_RS25710 or SA48_RS13690 or (WP_000133541.1 or SA48_RS18975) or (SA48_RS13690 or SA48_RS20055)

16. Hydrolysis of Prolylglycine, EC 3.4.13.18
   Glycylproline + Water <=> Glycine + L-proline  (cytosol)
   Genes: (SA48_RS27240 or WP_001018214.1) or SA48_RS26155 or SA48_RS20670 or SA48_RS25710 or SA48_RS13690 or (WP_000133541.1 or SA48_RS18975) or (SA48_RS20055 or SA48_RS13690)

17. Hydrolysis of Glycyl-L-tyrosine, EC 3.4.11.23
   Glycyl-L-tyrosine + Water <=> Glycine + L-tyrosine  (cytosol)
   Genes: (SA48_RS27240 or WP_001018214.1) or SA48_RS26155 or SA48_RS20670 or SA48_RS25710 or SA48_RS13690 or (WP_000133541.1 or SA48_RS18975) or (SA48_RS13690 or SA48_RS20055)

18. Gly-Cys aminopeptidase
   Gly-Cys + Water => L-cysteine + Glycine  (cytosol)
   Genes: (WP_001018214.1 or SA48_RS27240) or SA48_RS26155 or SA48_RS20670 or SA48_RS25710 or SA48_RS13690 or (WP_000133541.1 or SA48_RS18975) or (SA48_RS20055 or SA48_RS13690)

Subsystem: Peptide metabolism